# Cardiolipin Biosynthesis CL(i-12:0/14:0/i-14:0/16:0) (SMP0675953)

Organism: Rattus norvegicus
Category: Metabolite Pathway / Metabolic
Propagated by homology from SMP0231122

## Description
Cardiolipin (CL) is an important component of the inner mitochondrial membrane where it constitutes about 20% of the total lipid composition. It is essential for the optimal function of numerous enzymes that are involved in mitochondrial energy metabolism (Wikipedia). Cardiolipin biosynthesis occurs mainly in the mitochondria, but there also exists an alternative synthesis route for CDP-diacylglycerol that takes place in the endoplasmic reticulum. This second route may supplement this pathway. All membrane-localized enzymes are coloured dark green in the image. First, dihydroxyacetone phosphate (or glycerone phosphate) from glycolysis is used by the cytosolic enzyme glycerol-3-phosphate dehydrogenase [NAD(+)] to synthesize sn-glycerol 3-phosphate. Second, the mitochondrial outer membrane enzyme glycerol-3-phosphate acyltransferase esterifies an acyl-group to the sn-1 position of sn-glycerol 3-phosphate to form 1-acyl-sn-glycerol 3-phosphate (lysophosphatidic acid or LPA). Third, the enzyme 1-acyl-sn-glycerol-3-phosphate acyltransferase converts LPA into phosphatidic acid (PA or 1,2-diacyl-sn-glycerol 3-phosphate) by esterifying an acyl-group to the sn-2 position of the glycerol backbone. PA is then transferred to the inner mitochondrial membrane to continue cardiolipin synthesis. Fourth, magnesium-dependent phosphatidate cytidylyltransferase catalyzes the conversion of PA into CDP-diacylglycerol. Fifth, CDP-diacylglycerol--glycerol-3-phosphate 3-phosphatidyltransferase synthesizes phosphatidylglycerophosphate (PGP). Sixth, phosphatidylglycerophosphatase and protein-tyrosine phosphatase dephosphorylates PGP to form phosphatidylglycerol (PG). Last, cardiolipin synthase catalyzes the synthesis of cardiolipin by transferring a phosphatidyl group from a second CDP-diacylglycerol to PG. It requires a divalent metal cation cofactor.

## References
PMID 15057822, PMID 22673903, PMID 15489334, PMID 15632090